Pathway: Pinene, camphor and geraniol degradation - Enterobacter sp. T2
KEGG pathway enz00907
Organism: Enterobacter sp. T2 (Prokaryotes > Bacteria > Enterobacteria > Enterobacter)
Derived from the reference map by orthology, which does not show that the pathway is active here.
Only part of this genome's gene assignments is listed here.
Class: Metabolism > Metabolism of terpenoids and polyketides

## Reactions
Geraniol => Geranial. Geraniol + NADP+ <=> Geranial + NADPH + H+ (R03581, EC 1.1.1.183). Catalysed by alcohol/geraniol dehydrogenase (NADP+): G0034_20420.
7-Methyl-3-oxo-6-octenoyl-CoA => 5-Methylhex-4-enoyl-CoA. 7-Methyl-3-oxo-6-octenoyl-CoA + CoA <=> 5-Methylhex-4-enoyl-CoA + Acetyl-CoA (R08091, EC 2.3.1.16). Catalysed by acetyl-CoA acyltransferase: fadI (G0034_16350), fadA (G0034_22035).
(2E)-5-Methylhexa-2,4-dienoyl-CoA => 3-Hydroxy-5-methylhex-4-enoyl-CoA. (2E)-5-Methylhexa-2,4-dienoyl-CoA + H2O <=> 3-Hydroxy-5-methylhex-4-enoyl-CoA (R08093, EC 4.2.1.17). Catalysed by enoyl-CoA hydratase: G0034_10455; 3-hydroxyacyl-CoA dehydrogenase / enoyl-CoA hydratase / 3-hydroxybutyryl-CoA epimerase: fadJ (G0034_16345); 3-hydroxyacyl-CoA dehydrogenase / enoyl-CoA hydratase / 3-hydroxybutyryl-CoA epimerase / enoyl-CoA isomerase: fadB (G0034_22030).
3-Hydroxy-5-methylhex-4-enoyl-CoA => 5-Methyl-3-oxo-4-hexenoyl-CoA. 3-Hydroxy-5-methylhex-4-enoyl-CoA + NAD+ <=> 5-Methyl-3-oxo-4-hexenoyl-CoA + NADH + H+ (R08094, EC 1.1.1.35). Catalysed by 3-hydroxyacyl-CoA dehydrogenase / enoyl-CoA hydratase / 3-hydroxybutyryl-CoA epimerase: fadJ; 3-hydroxyacyl-CoA dehydrogenase / enoyl-CoA hydratase / 3-hydroxybutyryl-CoA epimerase / enoyl-CoA isomerase: fadB.
5-Methyl-3-oxo-4-hexenoyl-CoA => 3-Methylcrotonyl-CoA. 5-Methyl-3-oxo-4-hexenoyl-CoA + CoA <=> 3-Methylcrotonyl-CoA + Acetyl-CoA (R08095, EC 2.3.1.16). Catalysed by acetyl-CoA acyltransferase: fadI, fadA.
cis-2-Methyl-5-isopropylhexa-2,5-dienoyl-CoA => 3-Hydroxy-2,6-dimethyl-5-methylene-heptanoyl-CoA. cis-2-Methyl-5-isopropylhexa-2,5-dienoyl-CoA + H2O <=> 3-Hydroxy-2,6-dimethyl-5-methylene-heptanoyl-CoA (R06411, EC 4.2.1.17). Catalysed by enoyl-CoA hydratase: G0034_10455; 3-hydroxyacyl-CoA dehydrogenase / enoyl-CoA hydratase / 3-hydroxybutyryl-CoA epimerase: fadJ; 3-hydroxyacyl-CoA dehydrogenase / enoyl-CoA hydratase / 3-hydroxybutyryl-CoA epimerase / enoyl-CoA isomerase: fadB.
trans-2-Methyl-5-isopropylhexa-2,5-dienoyl-CoA => 3-Hydroxy-2,6-dimethyl-5-methylene-heptanoyl-CoA. trans-2-Methyl-5-isopropylhexa-2,5-dienoyl-CoA + H2O <=> 3-Hydroxy-2,6-dimethyl-5-methylene-heptanoyl-CoA (R06412, EC 4.2.1.17). Catalysed by enoyl-CoA hydratase: G0034_10455; 3-hydroxyacyl-CoA dehydrogenase / enoyl-CoA hydratase / 3-hydroxybutyryl-CoA epimerase: fadJ; 3-hydroxyacyl-CoA dehydrogenase / enoyl-CoA hydratase / 3-hydroxybutyryl-CoA epimerase / enoyl-CoA isomerase: fadB.
Nerol => cis-Citral. Nerol + NADP+ <=> cis-Citral + NADPH + H+ (R08083, EC 1.1.1.183). Catalysed by alcohol/geraniol dehydrogenase (NADP+): G0034_20420.
